Exchange and demand reactions in an organism or community that the file does not name
Subsystem of SRR9205536.asm1 (Gibbons-Lab/2021_microbiome_course_data), a genome-scale metabolic model of an organism or community that the file does not name. It holds 197 reactions.

Boundary reactions, cytosol, leaves the system: 2-Octaprenyl-6-hydroxyphenol; 4-Hydroxy-benzyl alcohol.

Boundary reactions, extracellular space, both ways: (S)-Propane-1,2-diol; 1,4-alpha-D-glucan; N 2 methyl 3 5 dinitrophenyl 4 methyl 3 5 dinitroaniline; 2 methylpropanoic acid; D-Glycerate 2-phosphate; N N bis 3 5 dinitrotolyl amine; 3 AMP; 3 CMP; Guanosine 3 phosphate; 3 methylbutanoic acid; 3-Phospho-D-glycerate; 3 UMP; 4-Aminobutanoate; 4-Aminobenzoate; Trans 4 Hydroxy L proline; L-alanine-D-glutamate-meso-2,6-diaminoheptanedioate; L-alanine-L-glutamate; Alpha L Arabinan; 3 Hydroxypentanoic acid; D-Arabitol; Acetaldehyde; N-Acetyl-D-glucosamine; N-Acetyl-L-glutamate; N-Acetyl-D-mannosamine; N-Acetylmuramate; R Acetoin; 2-Oxoglutarate; D-Alanine; L-Alanine; Alginate 5 units of D mannuronate completelly acetylated; Allantoin; N-Acetyl-D-glucosamine(anhydrous)N-Acetylmuramic acid; L-Arabinose; Alpha-L-Arabinan (3 subunits); Arbutin 6-phosphate; Arbutin; L-Arginine; L-Asparagine; L-Aspartate; Benzoate; Calcium; L-Carnosine; Cellobiose; Choline; Citrate; Chloride; CO2; Co2+; Copper; L-Cysteine; Deoxyadenosine; Decanoate (n-C10:0); Deoxycytidine; Deoxyguanosine; Dihydroxyacetone; Diacetyl; Deoxyinosine; Deoxyuridine; Enterochelin; Ethanolamine; D-Fructose 6-phosphate; Formaldehyde; Fe2+; Iron (Fe3+); Fe(III)dicitrate; Ferrypyoverdine P putida KT2440 specific; Fe-enterobactin; Folate; Formate; D-Fructose; Sn-Glycero-3-phosphocholine; Glycerophosphoglycerol; Glycerophosphoserine; D-Glucose 6-phosphate; Beta D-Galactose; D-Galactose; Galactitol; D-Galacturonate; D-Glucosamine 6-phosphate; D-Glucosamine; Glycolaldehyde; D-Glucose; D-Glucuronate; L-Glutamine; L-Glutamate; Beta-1,3/1,4-glucan (Barley, n=4, Glc beta1->3,4 Glc); Beta-1,3/1,4-glucan (Barley, n=6, Glc beta1->3,4 Glc); Glycine; D-Glyceraldehyde; Glycine betaine; Glycerol 3-phosphate; Glycerol; Reduced glutathione; Guanine; Hydrogen peroxide; H2O; Hydrogen sulfide; H+; L-Histidine; Hexanoate (n-C6:0); Isobutanol; L-Isoleucine; Indole; Myo-Inositol; Inosine; Iron bound extracellular staphyloferrin A; Iron bound extracellular staphyloferrin B; Potassium; L-Lactate; Lactose; L-Leucine; Laminaribiose; L-Lysine; L-Lyxose; M-Xylene; L-Malate; Maltose; D-Mannose 6-phosphate; D-Mannose; Mannotriose (beta-1,4); Melibiose; Methanol; D-Methionine; L-Methionine; L Methionine S oxide; Magnesium; Manganese; D-Mannitol; Molybdate; Methanesulfonate; Nitrous oxide; Nicotinate; Nicotinamide; Ammonium; Nitrite; Nitrate; Nitric oxide; O2; Octadecenoate (n-C18:1); Octanoate (n-C8:0); Oxalate; P-methyltoluene; Phenylacetaldehyde; Phenylethyl alcohol; Phenethylamine; Phosphoenolpyruvate; L-Phenylalanine; Protoheme; Phosphate; Propanoyl phosphate.

Boundary reactions, extracellular space, both ways: Phosphonate; L-Proline; L-Prolinylglycine; O-Phospho-L-serine; Pentanoate; Putrescine; Pyoverdine P putida specific; Raffinose; L-Rhamnose; Salmochelin-S4; Salmochelin-S4-Fe-III; D-Sorbitol; D-Serine; L-Serine; Sulfite; Sulfate; Spermidine; Staphyloferrin A; Staphyloferrin B; Sucrose; D-tartrate; Tetrathionate; Thiamin; L-Threonine; L-Threonine O-3-phosphate; Thymine; Thymidine; 2 4 6 Trinitrotoluene; Toluene; Trehalose; L-Tryptophan; Thiosulfate; L-Tyrosine; Undecaprenyl diphosphate; Undecaprenyl phosphate; UDPglucose; Uracil; Urea; L-Valine; Xanthosine; Xylotriose; D-Xylose; Xylan (4 backbone units, 1 glcur side chain); Xylobiose; Zinc.